3-chlorocatechol degradation II (ortho) in an organism or community that the file does not name
Subsystem of output (mishakula-group/BioEMMA_article), a genome-scale metabolic model of an organism or community that the file does not name. It holds 13 reactions and 9 genes.

reaction | equation | compartment | EC | gene rule | PMID
rxn02747_c0: 4-Carboxymethylenebut-2-en-4-olide lactonohydrolase | H2O + 4-Carboxymethylenebut-2-en-4-olide -> H+ + Maleylacetate | cytosol | 3.1.1.45 | BJKHBEAE_03105 | -
rxn02141_c0: 3-oxoadipate:NAD+ oxidoreductase | H+ + NADH + Maleylacetate -> NAD + 3-Oxoadipate | cytosol | 1.3.1.32 | BJKHBEAE_00715 or BJKHBEAE_02900 or BJKHBEAE_02964 or BJKHBEAE_03328 or BJKHBEAE_03393 or BJKHBEAE_03969 or BJKHBEAE_04001 or BJKHBEAE_04169 | -
rxn02142_c0: 3-oxoadipate:NADP+ oxidoreductase | H+ + NADPH + Maleylacetate -> NADP + 3-Oxoadipate | cytosol | 1.3.1.32 | BJKHBEAE_00715 or BJKHBEAE_02900 or BJKHBEAE_02964 or BJKHBEAE_03328 or BJKHBEAE_03393 or BJKHBEAE_03969 or BJKHBEAE_04001 or BJKHBEAE_04169 | -
rxn07908_c0: 5-fluoromuconolactone lactonohydrolase | H2O + 5-Fluoromuconolactone <-> 2 H+ + Maleylacetate + F- | cytosol | 3.1.1.45 | BJKHBEAE_03105 | -
rxn07909_c0: 4-fluoromuconolactone lactonohydrolase | H2O + 4-Fluoromuconolactone <-> 2 H+ + Maleylacetate + F- | cytosol | 3.1.1.45 | BJKHBEAE_03105 | -
rxn03800_c0: Protoanemonin lactonohydrolase | H2O + Protoanemonin -> H+ + cis-Acetylacrylate | cytosol | 3.1.1.45 | BJKHBEAE_03105 | -
rxn03801_c0: rxn03801 | H2O + cis-2-Chlorodienelactone -> H+ + 2-Chloromaleylacetate | cytosol | 3.1.1.45 | BJKHBEAE_03105 | -
rxn04650_c0: 4-carboxymethylenebut-2-en-4-olide lactonohydrolase | H2O + 2,5-Dichloro-carboxymethylenebut-2-en-4-olide -> H+ + 2,5-Dichloro-4-oxohex-2-enedioate | cytosol | 3.1.1.45 | BJKHBEAE_03105 | -
rxn04653_c0: 4-carboxymethylenebut-2-en-4-olide lactonohydrolase | H2O + trans-4-Carboxymethylenebut-2-en-4-olide -> H+ + Maleylacetate | cytosol | 3.1.1.45 | BJKHBEAE_03105 | -
rxn15998_c0: 2,3,5-trichlorodienelactone lactonohydrolase | H2O + 2,3,5-Trichlorodienelactone -> H+ + 2,3,5-Trichloromaleylacetate | cytosol | 3.1.1.45 | BJKHBEAE_03105 | -
rxn16082_c0: dienelactone hydrolase | H2O + 3-Chloro-2-methyldienelactone -> H+ + 3-Chloro-2-methylmaleylacetate | cytosol | 3.1.1.45 | BJKHBEAE_03105 | -
rxn16084_c0: dienelactone hydrolase | H2O + 2-Chloro-5-methyl-cis-dienelactone -> H+ + 2-Chloro-5-methylmaleylacetate | cytosol | 3.1.1.45 | BJKHBEAE_03105 | -
rxn16086_c0: maleylacetate reductase | H+ + NADH + 5-Methylmaleylacetate -> NAD + 2-Methyl-3-oxoadipate | cytosol | 1.3.1.32 | BJKHBEAE_00715 or BJKHBEAE_02900 or BJKHBEAE_02964 or BJKHBEAE_03328 or BJKHBEAE_03393 or BJKHBEAE_03969 or BJKHBEAE_04001 or BJKHBEAE_04169 | -